# Glutathione metabolism - Achromobacter sp. PD1
KEGG pathway acpd00480
Organism: Achromobacter sp. PD1 (Prokaryotes > Bacteria > Betaproteobacteria > Achromobacter)
Derived from the reference map by orthology, which does not show that the pathway is active here.
Only part of this genome's gene assignments is listed here.
Class: Metabolism > Metabolism of other amino acids

[Reactions]
L-Glutamate => gamma-L-Glutamyl-L-cysteine. ATP + L-Glutamate + L-Cysteine <=> ADP + Orthophosphate + gamma-L-Glutamyl-L-cysteine (R00894, EC 6.3.2.2). Catalysed by glutamate---cysteine ligase: gshA (ACM1PE_26645).
NADPH + Glutathione disulfide => NADP+ + Glutathione. 2 Glutathione + NADP+ <=> Glutathione disulfide + NADPH + H+ (R00115, EC 1.8.1.7). Catalysed by glutathione reductase (NADPH): gorA (ACM1PE_07800).
Glutathione => Cys-Gly + L-Glutamate. Glutathione + H2O <=> Cys-Gly + L-Glutamate (R00494, EC 3.4.19.13). Catalysed by gamma-glutamyltranspeptidase / glutathione hydrolase: ggt (ACM1PE_09475).
Cys-Gly => Glycine + L-Cysteine. Cys-Gly + H2O <=> L-Cysteine + Glycine (R00899, EC 3.4.11.1). Catalysed by leucyl aminopeptidase: ACM1PE_03635.
Glutathione + L-Amino acid => (5-L-Glutamyl)-L-amino acid + Cys-Gly. Glutathione + L-Amino acid <=> Cys-Gly + (5-L-Glutamyl)-L-amino acid (R01262, EC 2.3.2.2). Catalysed by gamma-glutamyltranspeptidase / glutathione hydrolase: ggt.
R-S-Glutathione => R-S-Cysteinylglycine + L-Glutamate. R-S-Glutathione + H2O <=> R-S-Cysteinylglycine + L-Glutamate (R03916, EC 2.3.2.2). Catalysed by gamma-glutamyltranspeptidase / glutathione hydrolase: ggt.
R-S-Cysteinylglycine => S-Substituted L-cysteine + Glycine. R-S-Cysteinylglycine + H2O <=> S-Substituted L-cysteine + Glycine (R04951, EC 3.4.11.1). Catalysed by leucyl aminopeptidase: ACM1PE_03635.
Glutathione => Glutathione disulfide. 2 Glutathione + ROOH <=> Glutathione disulfide + H2O + ROH (R12578, EC 1.11.1.27). Catalysed by glutaredoxin/glutathione-dependent peroxiredoxin: ACM1PE_21610.
NADP+ => NADPH. Isocitrate + NADP+ <=> 2-Oxoglutarate + CO2 + NADPH + H+ (R00267, EC 1.1.1.42). Catalysed by isocitrate dehydrogenase: icd (ACM1PE_01765).
